One subsystem of Lactobacillus lindneri strain TMW 1.481 (Tjmoutinho/Lactobacillus), a genome-scale metabolic model of Fructilactobacillus lindneri: 3 reactions and 3 genes.
The model file names no subsystems; reactions are grouped by the subsystem or pathway that their identifiers have in BiGG, VMH, KEGG or MetaCyc, so a group may be only a fragment of its pathway.

1. 4-hydroxy-5-phenyltetrahydro-1,3-oxazin-2-one:NAD+ oxidoreductase, EC 1.1.1.1
   NAD + 4-Hydroxy-5-phenyltetrahydro-1,3-oxazin-2-one <=> NADH + H+ + 5-Phenyl-1,3-oxazinane-2,4-dione  (cytosol)
   Genes: 53444_._21_._peg_._504 or 53444_._21_._peg_._687 or 53444_._21_._peg_._688

2. alcophosphamide:NAD+ oxidoreductase, EC 1.1.1.1
   NADH + H+ + Aldophosphamide <=> NAD + Alcophosphamide  (cytosol)
   Genes: 53444_._21_._peg_._504 or 53444_._21_._peg_._687 or 53444_._21_._peg_._688

3. 2-phenyl-1,3-propanediol monocarbamate:NAD+ oxidoreductase, EC 1.1.1.1
   NAD + 2-Phenyl-1,3-propanediol monocarbamate <=> NADH + H+ + 3-Carbamoyl-2-phenylpropionaldehyde  (cytosol)
   Genes: 53444_._21_._peg_._504 or 53444_._21_._peg_._687 or 53444_._21_._peg_._688

Genes: 53444_._21_._peg_._504, 53444_._21_._peg_._687, 53444_._21_._peg_._688

Subsystem: Drug metabolism - cytochrome P450